3,6-anhydro-alpha-L-galactopyranose degradation in Streptomyces coelicolor A3(2)
Subsystem of scoGEM, a genome-scale metabolic model of Streptomyces coelicolor A3(2). It holds 4 reactions and 6 genes.
The model file names no subsystems; reactions are grouped by the subsystem or pathway that their identifiers have in BiGG, VMH, KEGG or MetaCyc, so a group may be only a fragment of its pathway.

- 3,6-anhydro-alpha-L-galactopyranose <-> 3,6-anhydro-L-galactofuranose in the cytoplasm. L-galactofuranose isomerase, no gene assigned. MetaNetX MNXR119769.
- 3,6-anhydro-L-galactofuranose + Hydrogen-acceptor + H2O -> 3,6-anhydro-L-galactonate + Hydrogen-donor + 2 H+ in the cytoplasm. 3,6-anhydro-L-galactose dehydrogenase (EC 1.2.1.92), encoded by SCE65.22 [SCO3486]. MetaNetX MNXR119690.
- 3,6-anhydro-L-galactonate -> 2-dehydro-3-deoxy-L-galactonate in the cytoplasm. 3,6-anhydro-L-galactonate cycloisomerase (EC 5.5.1.25), encoded by SCO0347 or SCO0358 or SCO3480 or SCO7629. MetaNetX MNXR114212.
- 2-dehydro-3-deoxy-L-galactonate + NAD+ -> 3-deoxy-D-glycero-2,5-hexodiulosonate + H+ + NADH in the cytoplasm. 2-dehydro-3-deoxy-L-galactonate 5-dehydrogenase (EC 1.1.1.389), encoded by SCO3477. MetaNetX MNXR114338.